Starch and sucrose metabolism in Mycobacterium abscessus 5S 0921
Subsystem of AGORA2 Mycobacterium abscessus 5S 0921, a genome-scale metabolic model of Mycobacterium abscessus 5S 0921, version 2.01. It holds 4 reactions and 5 genes.
Reactions are grouped by the subsystem they have in other AGORA2 strains.

- Glycogen + phosphate => D-Glucose 1-phosphate in the cytoplasm. glycogen phosphorylase, encoded by HK06_RS18405 or HK06_RS19920.
- H2O + Maltose => 2 D-glucose in the cytoplasm. Alpha-Glucosidase (EC 3.2.1.20), encoded by HK06_RS19360.
- D-Glucose 6-phosphate + UDPglucose => H+ + alpha,alpha-Trehalose 6-phosphate + UDP in the cytoplasm. alpha,alpha-trehalose-phosphate synthase (UDP-forming) (EC 2.4.1.15), encoded by HK06_RS04085.
- H2O + alpha,alpha-Trehalose 6-phosphate => phosphate + Trehalose in the cytoplasm. trehalose-phosphatase (EC 3.1.3.12), encoded by HK06_RS23340.